One subsystem of AGORA2 Helicobacter pylori HP250BFii, a genome-scale metabolic model of Helicobacter pylori HP250BFii, version 2.01: 4 reactions and 3 genes.
Reactions are grouped by the subsystem they have in other AGORA2 strains.

1. Arogenate dehydrogenase (NAD+), EC 1.3.1.43
   L-Arogenate + NAD+ ⇌ CO2 + NADH + L-tyrosine  (cytoplasm)
   Genes: 1159072.3.50_24.peg

2. Tyrosine Transaminase, EC 2.6.1.1, 2.6.1.5, 2.6.1.57, 2.6.1.9
   2-Oxoglutarate + L-tyrosine ⇌ 3-(4-hydroxyphenyl)pyruvate + L-glutamate  (cytoplasm)
   Genes: 1159072.3.1345_21.peg

3. prephenate dehydrogenase, EC 1.3.1.12
   NAD+ + Prephenate → 3-(4-hydroxyphenyl)pyruvate + CO2 + NADH  (cytoplasm)
   Genes: 1159072.3.50_24.peg

4. PrephenateNADP+ oxidoreductase(decarboxylating), EC 1.3.1.13
   NADP+ + Prephenate → 3-(4-hydroxyphenyl)pyruvate + CO2 + NADPH  (cytoplasm)
   Genes: HMPREF1444_RS07370

Subsystem: Tyrosine metabolism